blankName (saracardoso/Metabolic_Models): Valine, leucine, and isoleucine metabolism
Organism: Homo sapiens
52 reactions and 48 genes.

- AKG + valine -> 3-methyl-2-oxobutyrate + glutamate in the cytosol. MAR03747 (EC 2.6.1.42), encoded by BCAT1.
- 3-methyl-2-oxobutyrate + H+ + NADH <-> NAD+ + 2-Hydroxy-Isovalerate in the cytosol. Formation of 2-Hydroxy-Isovalerate (EC 1.1.1.27), encoded by (LDHB and LDHA) or LDHB or LDHA or UEVLD or LDHC or LDHAL6A or LDHAL6B. PMID 1429566.
- AKG + isoleucine -> 2-oxo-3-methylvalerate + glutamate in the cytosol. MAR03777 (EC 2.6.1.42), encoded by BCAT1.
- 2-oxo-3-methylvalerate + H+ + NADH -> NAD+ + 2-Hydroxy-3-Methyl-Valerate in the cytosol. Formation of 2-Hydroxy-3-Methyl-Valerate (EC 1.1.1.27), encoded by (LDHB and LDHA) or LDHB or LDHA or UEVLD or LDHC or LDHAL6A or LDHAL6B. PMID 1429566. Closed in the default model.
- 2-methyl-3-oxopropanoate + H2O + NAD+ -> 2 H+ + methylmalonate + NADH in the cytosol. MAR04797 (EC 1.2.1.3), encoded by ALDH3A2 or ALDH2 or ALDH1B1 or ALDH9A1 or ALDH7A1. PMID 10947204, 10989432, 1527093, 16683190, 8120000, 8155713, 8634152, 9787093.
- AKG + leucine -> 4-methyl-2-oxopentanoate + glutamate in the cytosol. MAR06923 (EC 2.6.1.42, 2.6.1.6), encoded by BCAT1.
- 4-methyl-2-oxopentanoate + O2 -> beta-hydroxy-beta-methylbutyrate + CO2 in the cytosol. MAR06924 (EC 1.13.11.-), encoded by ALOXE3 or ALOX12B or IDO2. PMID 11027593, 11027593, 11027593, 11027593.
- 3-methylcrotonyl-CoA + ubiquinol <-> isovaleryl-CoA + ubiquinone in the mitochondria. MAR03769 (EC 1.3.8.4), encoded by IVD. PMID 3597357, 9214289.
- 3-methylcrotonyl-CoA + ATP + HCO3- -> 3-methylglutaconyl-CoA + ADP + H+ + Pi in the mitochondria. MAR03773 (EC 6.4.1.4), encoded by MCCC1 and MCCC2. PMID 11401427.
- 3-methylglutaconyl-CoA + H2O <-> HMG-CoA in the mitochondria. MAR03775 (EC 4.2.1.18), encoded by AUH. PMID 3071703.
- 3-methylglutaconyl-CoA + H2O -> CoA + H+ + 3-Methyl-Glutaconate in the mitochondria. Formation of 3-Methyl-Glutaconate, no gene assigned. PMID 7603789. Closed in the default model.
- 2-methyl-3-oxopropanoate + H2O + O2 -> H+ + H2O2 + methylmalonate in the cytosol. MAR03790 (EC 1.2.3.1), encoded by AOX1. PMID 11569919, 16143537. Closed in the default model.
- glycine + phenylacetyl-CoA -> CoA + H+ + Phenylacetylglycine_phacgly in the cytosol. Glycine N-Acyltransferase, Phenylacetate (EC 2.3.1.13), no gene assigned. Closed in the default model.
- H2O + HMG-CoA -> CoA + H+ + 3-Hydroxy-3-Methyl-Glutarate in the cytosol. Formation of 3-Hydroxy-3-Methyl-Glutarate, no gene assigned. PMID 11755680, 20470824.
- H+ + NADPH + 3-Methyl-Glutaconate -> NADP+ + 3-Methyl-Glutarate in the cytosol. Formation of 3-Methyl-Glutarate, no gene assigned. PMID 20882351, 21050883. Closed in the default model.
- H2O + 3-Hydroxyisovaleryl Coenzyme A -> CoA + H+ + 3-Hydroxyisovaleric Acid in the mitochondria. Formation of 3-Hydroxy-Isovalerate, no gene assigned. PMID 4684367, 7116632. Closed in the default model.
- 2-methylacetoacetyl-CoA + CoA -> acetyl-CoA + propanoyl-CoA in the mitochondria. MAR03206 (EC 2.3.1.16), encoded by HADHA and HADHB and ACAA2. PMID 10064897, 1121274, 15043762, 2575092, 6378901, 7958339.
- acetyl-CoA + isoleucine -> CoA + H+ + Acetyl Isoleucine (Chemspider Id: 9964364) in the mitochondria. Acetylation of Isoleucine, no gene assigned. PMID 24816252. Closed in the default model.
- acetyl-CoA + leucine -> CoA + H+ + N-Acetylleucine in the mitochondria. Acetylation of Leucine, no gene assigned. PMID 24816252. Closed in the default model.
- ATP + HCO3- + propanoyl-CoA -> ADP + H+ + methylmalonyl-CoA + Pi in the mitochondria. MAR03208 (EC 6.4.1.3), encoded by PCCB and PCCA. PMID 2740237, 6765947.
- methylmalonyl-CoA -> (R)-methylmalonyl-CoA in the mitochondria. MAR03213 (EC 5.1.99.1), encoded by MCEE. PMID 11481338, 2862845, 3071715, 13934211, 11481338.
- (R)-methylmalonyl-CoA -> succinyl-CoA in the mitochondria. MAR03215 (EC 5.4.99.2), encoded by MMUT. PMID 2453061, 6124211, 9285782.
- H+ + methylmalonyl-CoA -> CO2 + propanoyl-CoA in the mitochondria. MAR08787 (EC 4.1.1.9), encoded by MLYCD.
- propanoyl-CoA + ubiquinone -> acrylyl-CoA + ubiquinol in the mitochondria. MAR03211 (EC 1.3.8.7), encoded by ACADM. PMID 10502673, 3597357, 4062874.
- AMP + H+ + propanoyl-CoA -> CoA + propinol adenylate in the mitochondria. MAR03796 (EC 6.2.1.1, 6.2.1.17), encoded by ACSS3 or ACSS2 or ACSS1. PMID 10843999, 1924964, 2009071, 2884217, 7341659. Closed in the default model.
- H2O + methylmalonyl-CoA -> CoA + H+ + methylmalonate in the mitochondria. (S)-Methylmalonyl Coenzyme A Hydrolase (EC 3.1.2.17), no gene assigned. PMID 3071714, 6885824. Closed in the default model.
- CoA + H+ + methylmalonate -> (R)-methylmalonyl-CoA + H2O in the mitochondria. MAR03763 (EC 3.1.2.17, 1.2.1.18), encoded by ALDH6A1. PMID 3071714, 6885824.
- AKG + valine -> 3-methyl-2-oxobutyrate + glutamate in the mitochondria. MAR03744 (EC 2.6.1.42), encoded by BCAT2. PMID 12234469, 12504794, 8938168, 9681479, 974100.
- 3-methyl-2-oxobutyrate + CoA + NAD+ -> CO2 + isobutyryl-CoA + NADH in the mitochondria. MAR03748 (EC 1.2.1.25), encoded by BCKDHB and TMEM91 and BCKDHA.
- CoA + S-(2-methylpropanoyl)-dihydrolipoamide <-> dihydrolipoamide + isobutyryl-CoA in the mitochondria. MAR06417 (EC 2.3.1.168), encoded by DBT. PMID 9665099, 2699399, 9665099, 2699399.
- isobutyryl-CoA + ubiquinone -> methacrylyl-CoA + ubiquinol in the mitochondria. MAR03751 (EC 1.3.8.1, 1.3.99.12), encoded by ACADS or ACADSB. PMID 12855692, 6401712, 6874697, 3597357.
- H2O + methacrylyl-CoA -> 3-hydroxyisobutyryl-CoA in the mitochondria. MAR03753 (EC 4.2.1.17), encoded by HADHA and EHHADH and ECHS1. PMID 10671535, 12467702.
- 3-hydroxyisobutyryl-CoA + H2O -> 3-hydroxyisobutyrate + CoA + H+ in the mitochondria. MAR03755 (EC 3.1.2.4), encoded by HIBCH. PMID 11580916, 8188708.
- 3-hydroxyisobutyrate + NAD+ -> 2-methyl-3-oxopropanoate + H+ + NADH in the mitochondria. MAR03757 (EC 1.1.1.31, 1.1.1.35), encoded by HSD17B10 or HIBADH or HADH. PMID 10329704, 10989433, 16466957, 16794601, 6773478, 8313870, 8687463.
- 2-methyl-3-oxopropanoate + CoA + NAD+ -> (R)-methylmalonyl-CoA + H+ + NADH in the mitochondria. MAR03761 (EC 1.2.1.18), encoded by ALDH6A1. PMID 10989432, 2768248.
- 2-methyl-3-oxopropanoate + CoA + NAD+ -> CO2 + NADH + propanoyl-CoA in the mitochondria. MAR03795 (EC 1.2.1.27), encoded by ALDH6A1. PMID 10989432, 1527093, 2768248, 8120000.
- 2-methyl-3-oxopropanoate + glutamate <-> AKG + L-3-amino-isobutanoate in the mitochondria. MAR08088 (EC 2.6.1.22), encoded by ABAT.
- AKG + isoleucine -> 2-oxo-3-methylvalerate + glutamate in the mitochondria. MAR03778 (EC 2.6.1.42), encoded by BCAT2. PMID 12234469, 12504794, 8938168, 9681479, 974100.
- 2-oxo-3-methylvalerate + H+ + lipoamide -> CO2 + S-(2-methylbutanoyl)-dihydrolipoamide in the mitochondria. MAR06419 (EC 1.2.4.4), encoded by BCKDHB and TMEM91 and BCKDHA. PMID 11839747, 12387880, 15576032.
- CoA + S-(2-methylbutanoyl)-dihydrolipoamide -> 2-methylbutyryl-CoA + dihydrolipoamide in the mitochondria. MAR06420 (EC 2.3.1.168), encoded by DBT. PMID 1943690.
- 2-methylbutyryl-CoA + ubiquinone <-> tiglyl-CoA + ubiquinol in the mitochondria. MAR03783 (EC 1.3.8.1, 1.3.99.12), encoded by ACADS or ACADSB. PMID 6401712.
- H2O + tiglyl-CoA -> (S)-3-hydroxy-2-methylbutyryl-CoA in the mitochondria. MAR03785 (EC 4.2.1.17), encoded by HADHA and EHHADH and ECHS1. PMID 10671535, 12467702.
- (S)-3-hydroxy-2-methylbutyryl-CoA + NAD+ <-> 2-methylacetoacetyl-CoA + H+ + NADH in the mitochondria. MAR03823 (EC 1.1.1.178, 1.1.1.35), encoded by HSD17B10 or HADH. PMID 10329704, 7639524, 8687463.
- (S)-3-hydroxy-2-methylbutyryl-CoA + H2O -> CoA + H+ + 2-Methyl-3-Hydroxy-Butyrate in the mitochondria. Formation of 2-Methyl-3-Hydroxy-Butyrate, no gene assigned. PMID 10755375, 1861461, 8487503. Closed in the default model.
- 2-oxo-3-methylvalerate + CoA + NAD+ -> 2-methylbutyryl-CoA + CO2 + NADH in the mitochondria. MAR03780 (EC 1.2.1.25), encoded by BCKDHB and TMEM91 and BCKDHA.
- 2-methyl-3-oxopropanoate + glutamate <-> AKG + D-3-amino-isobutanoate in the mitochondria. MAR03792 (EC 2.6.1.22, 2.6.1.40), encoded by AGXT2 or ABAT. PMID 5773299.
- AKG + leucine -> 4-methyl-2-oxopentanoate + glutamate in the mitochondria. MAR03765 (EC 2.6.1.42, 2.6.1.6), encoded by BCAT2. PMID 12234469, 12504794, 8938168, 9681479, 974100.
- 4-methyl-2-oxopentanoate + H+ + lipoamide -> CO2 + S-(3-methylbutanoyl)-dihydrolipoamide in the mitochondria. MAR06421 (EC 1.2.4.4), encoded by BCKDHB and TMEM91 and BCKDHA. PMID 11839747, 12387880, 15576032.
- CoA + S-(3-methylbutanoyl)-dihydrolipoamide -> dihydrolipoamide + isovaleryl-CoA in the mitochondria. MAR06422 (EC 2.3.1.168), encoded by DBT. PMID 1943690.
- 4-methyl-2-oxopentanoate + CoA + NAD+ -> CO2 + isovaleryl-CoA + NADH in the mitochondria. MAR03767 (EC 1.2.1.25), encoded by BCKDHB and TMEM91 and BCKDHA.
- 2-methyl-3-oxopropanoate + H2O + NAD+ -> 2 H+ + methylmalonate + NADH in the mitochondria. MAR03759 (EC 1.2.1.3, 1.2.3.1), encoded by ALDH3A2 or ALDH2 or ALDH1B1 or AOX1 or ALDH9A1 or ALDH7A1. PMID 10947204, 10989432, 1527093, 16683190, 8120000, 8155713, 8634152, 9787093. Closed in the default model.
- 3-methyl-2-oxobutyrate + H+ + lipoamide -> CO2 + S-(2-methylpropanoyl)-dihydrolipoamide in the mitochondria. MAR06416 (EC 1.2.4.4), encoded by BCKDHB and TMEM91 and BCKDHA. PMID 11839747, 12387880, 15576032.